AGORA2 Enterococcus faecalis RMC1: Phenylalanine metabolism
Organism: Enterococcus faecalis RMC1
11 reactions and 14 genes.

- D-Erythrose 4-phosphate + H2O + Phosphoenolpyruvate -> 2-Dehydro-3-deoxy-D-arabino-heptonate 7-phosphate + phosphate in the cytosol. 3-deoxy-D-arabino-heptulosonate 7-phosphate synthetase (EC 4.1.2.15), encoded by WO5_RS12320 and unknown genes.
- 2-Dehydro-3-deoxy-D-arabino-heptonate 7-phosphate -> 3-Dehydroquinate + phosphate in the cytosol. 3-dehydroquinate synthase (EC 4.2.3.4), encoded by WO5_RS12325.
- 3-Dehydroquinate -> 3-Dehydroshikimate + H2O in the cytosol. 3-dehydroquinate dehydratase, irreversible (EC 4.2.1.10), encoded by WO5_RS13115.
- 3-Dehydroshikimate + H+ + NADPH <-> NADP+ + Shikimate in the cytosol. shikimate dehydrogenase (EC 1.1.1.25), encoded by WO5_RS12315.
- ATP + Shikimate -> ADP + H+ + Shikimate 5-phosphate in the cytosol. shikimate kinase (EC 2.7.1.71), encoded by 1169299.3.1602_1.peg.
- Phosphoenolpyruvate + Shikimate 5-phosphate <-> 5-O-(1-Carboxyvinyl)-3-phosphoshikimate + phosphate in the cytosol. 3-phosphoshikimate 1-carboxyvinyltransferase (EC 2.5.1.19), encoded by 1169299.3.1601.peg.
- 5-O-(1-Carboxyvinyl)-3-phosphoshikimate -> chorismate + phosphate in the cytosol. chorismate synthase (EC 4.2.3.5), encoded by 1169299.3.1599.peg.
- chorismate -> Prephenate in the cytosol. chorismate mutase (EC 5.4.99.5), encoded by 1169299.3.1109_10.peg or 1169299.3.264_10.peg or 1169299.3.2761_10.peg.
- L-Arogenate + Oxaloacetate <-> L-aspartate + Prephenate in the cytosol. L-arogenate:2-oxoglutarate aminotransferase (EC 2.6.1.57), encoded by 1169299.3.160_21.peg or 1169299.3.2245_21.peg or 1169299.3.858_21.peg.
- H+ + Prephenate -> CO2 + H2O + keto-phenylpyruvate in the cytosol. prephenate dehydratase (EC 4.2.1.51), encoded by 1169299.3.1603_13.peg.
- 2-Oxoglutarate + L-phenylalanine <-> L-glutamate + keto-phenylpyruvate in the cytosol. Phenylalanine Transaminase (EC 2.6.1.1, 2.6.1.42, 2.6.1.5, 2.6.1.57, 2.6.1.58, 2.6.1.9), encoded by 1169299.3.160_21.peg or 1169299.3.2245_21.peg or 1169299.3.858_21.peg.